Biotin metabolism in Homo sapiens
Subsystem of blankName (saracardoso/Metabolic_Models), a genome-scale metabolic model of Homo sapiens. It holds 14 reactions and 4 genes.

1. MAR07662, EC 3.5.1.12
   biocytin + H2O → biotin + lysine  (nucleus)
   Genes: BTD

2. MAR07663, EC 3.5.1.12
   biocytin + H2O → biotin + lysine  (extracellular)
   Genes: BTD

3. MAR07661, EC 3.5.1.12
   biocytin + H2O → biotin + lysine  (cytosol)
   Genes: BTD

4. MAR07668, EC 6.3.4.9, 6.3.4.10, 6.3.4.11, 6.3.4.15
   ATP + biotin + H+ → biotinyl-5-AMP + PPi  (cytosol)
   Genes: HLCS

5. MAR07670, EC 6.3.4.9, 6.3.4.10, 6.3.4.11, 6.3.4.15
   apoC-lys + biotinyl-5-AMP → AMP + apoC-lys_btn + H+  (cytosol)
   Genes: HLCS

6. MAR07671, EC 3.4.-.-
   apoC-lys_btn + H2O → MAM00185c + biocytin  (cytosol)

7. MAR07669
   MAM00185c + lysine → apoC-lys + H+ + H2O  (cytosol)

8. MAR07672, EC 6.3.4.14
   apoC-lys_btn + ATP + HCO3- → ADP + carboxybiotin-carboxyl-carrier + H+ + Pi  (cytosol)
   Genes: ACACB or ACACA Closed in the default model.

9. MAR07673, EC 6.4.1.2
   acetyl-CoA + carboxybiotin-carboxyl-carrier → apoC-lys_btn + malonyl-CoA  (cytosol)
   Genes: ACACB or ACACA Closed in the default model.

10. Apocarboxylase Formation, Mitochondrial (MAR00073)
   lysine + MAM00185m → H+ + H2O + apoC-lys  (mitochondria)

11. Holocarboxylase Synthestase (Biotin Protein Ligase), Mitochondrial (MAR00092), EC 3.5.1.12
   apoC-lys + biotinyl-5-AMP → AMP + H+ + apoC-lys_btn  (mitochondria)
   Genes: HLCS

12. Proteolysis of ApoC-Lys-Biotin, Mitochondrial (MAR00074)
   H2O + apoC-lys_btn → MAM00185m + biocytin  (mitochondria)

13. Biotinidase (Biotin), Mitochondrial (MAR00091), EC 3.5.1.12
   H2O + biocytin → lysine + biotin  (mitochondria)
   Genes: BTD
   Evidence: PMID 12459313, 15059618

14. Biotin-[Acetyl Coenzyme A-Carboxylase] Ligase, Mitochondrial (MAR00086), EC 6.3.4.15
   ATP + H+ + biotin → PPi + biotinyl-5-AMP  (mitochondria)
   Genes: HLCS
   Evidence: PMID 12459313, 7842009